Drug metabolism - other enzymes in Corynebacterium simulans
Subsystem of 146827.6 (emmamglass/ProbioticsAndWomensHealth), a genome-scale metabolic model of Corynebacterium simulans. It holds 7 reactions and 7 genes.
The model file names no subsystems; reactions are grouped by the subsystem or pathway that their identifiers have in BiGG, VMH, KEGG or MetaCyc, so a group may be only a fragment of its pathway.
Identifiers like cul:CULC22_00058 are KEGG genes, often of other species, which seem to stand in for this genome's matching genes.

reaction | equation | compartment | EC | gene rule | PMID
rxn11749_c: 5'-deoxy-5-fluorocytidine aminohydrolase | 5'-Deoxy-5-fluorocytidine + H2O + H+ <=> Doxifluridine + NH3 | cytosol | 3.5.4.5 | cul:CULC22_00058 or dau:Daud_2046 | -
rxn11766_c: 6-Methylthiopurine 5'-Monophosphate Ribonucleotide:Diphosphate Phospho-D-Ribosyltransferase | 6-Methylmercaptopurine + PRPP <=> 6-Methylthioinosine-5'-monophosphate + PPi + H+ | cytosol | 2.4.2.8 | csp:WM42_1754 | -
rxn11765_c: 6-Thioinosine 5'-Monophosphate:Diphosphate Phospho-D-Ribosyltransferase | Mercaptopurine + PRPP <=> 6-Thioinosine 5'-monophosphate + PPi + H+ | cytosol | 2.4.2.8 | csp:WM42_1754 | -
rxn11768_c: 6-thioinosine 5'-monophosphate:NAD+ oxidoreductase | 6-Thioinosine 5'-monophosphate + H2O + NAD <=> 6-Thioxanthine 5'-monophosphate + NADH + H+ | cytosol | 1.1.1.205 | csp:WM42_0887 or csp:WM42_0886 | -
rxn11772_c: 6-Thioxanthine 5'-Monophosphate:L-Glutamine Amido-Ligase (Amp-Forming) | H2O + ATP + L-Glutamine + 6-Thioxanthine 5'-monophosphate <=> 6-Thioguanosine monophosphate + PPi + AMP + L-Glutamate + 3 H+ | cytosol | 6.3.5.2 | csp:WM42_0885 | -
rxn11773_c: 6-Thioguanosine Monophosphate:Diphosphate Phospho-D-Ribosyltransferase | Thioguanine + PRPP <=> 6-Thioguanosine monophosphate + PPi + H+ | cytosol | 2.4.2.8 | csp:WM42_1754 | -
rxn11760_c: ATP:5-fluorouridine 5'-phosphotransferase | 5-Fluorouridine + ATP <=> 5-Fluorouridine monophosphate + ADP + H+ | cytosol | 2.7.1.48 | bfa:Bfae_21220 | -

Genes: csp:WM42_0887, csp:WM42_0886, cul:CULC22_00058, dau:Daud_2046, csp:WM42_1754, bfa:Bfae_21220, csp:WM42_0885